Acarbose and validamycin biosynthesis - Klebsiella pneumoniae subsp. pneumoniae KPNIH29
KEGG pathway kpv00525
Organism: Klebsiella pneumoniae subsp. pneumoniae KPNIH29 (Prokaryotes > Bacteria > Enterobacteria > Klebsiella)
Derived from the reference map by orthology, which does not show that the pathway is active here.
Class: Metabolism > Biosynthesis of other secondary metabolites

Reactions
  D-Glucose 1-phosphate => dTDP-glucose. dTTP + D-Glucose 1-phosphate <=> Diphosphate + dTDP-glucose (R02328, EC 2.7.7.24). Catalysed by glucose-1-phosphate thymidylyltransferase: KPNIH29_17765, KPNIH29_00700.
  dTDP-glucose => dTDP-4-oxo-6-deoxy-D-glucose. dTDP-glucose <=> dTDP-4-oxo-6-deoxy-D-glucose + H2O (R06513, EC 4.2.1.46). Catalysed by dTDP-glucose 4,6-dehydratase: KPNIH29_17770, KPNIH29_27440, KPNIH29_00695.

Compounds on the reference map, across all species
D-Glucose 1-phosphate; dTDP-glucose; dTDP-4-amino-4,6-dideoxy-D-glucose; Acarbose; dTDP-4-oxo-6-deoxy-D-glucose; Validamycin A; 2-epi-5-epi-Valiolone; 2-epi-5-epi-Valiolone 7-phosphate; 5-epi-Valiolone 7-phosphate; 5-epi-Valiolone; 2-Keto-5-epi-valiolone; Valienone; Valienone 7-phosphate; Salbostatin; Cetoniacytone A; Validoxylamine A; alpha-D-Sedoheptulopyranose 7-phosphate; Acarbose 7IV-phosphate; 5-epi-Valiolol 7-phosphate; 1-epi-Valienol 7-phosphate; 1,7-Diphospho-1-epi-valienol; NDP-1-epi-valienol 7-phosphate; dTDP-acarviose-7-phosphate; 1-epi-Valienol 1-phosphate; NDP-1-epi-valienol; Salbostatin 6'-phosphate; Validamine 7-phosphate; Validone 7-phosphate; Validoxylamine A 7'-phosphate; 2-Amino-5-epi-valiolone; 2-Aminovalienone; Cetoniacytone B; Validamycin B; Valienol 1-phosphate; GDP-valienol; Valienol 7-phosphate

Related pathways
  Pentose phosphate pathway; Amino sugar and nucleotide sugar metabolism
